One subsystem of Pseudomonas_aeruginosa_PAO1_SEED_model (yw595/SEED), a genome-scale metabolic model of Pseudomonas aeruginosa PAO1: 17 reactions and 17 genes.
The model file names no subsystems; reactions are grouped by the subsystem or pathway that their identifiers have in BiGG, VMH, KEGG or MetaCyc, so a group may be only a fragment of its pathway.

1. L-Arginine:tRNA(Arg) ligase (AMP-forming), EC 6.1.1.19
   ATP + L-Arginine + H+ + tRNA(Arg) → PPi + AMP + L-Arginyl-tRNA  (cytosol)
   Genes: argS

2. L-Alanine:tRNA(Ala) ligase (AMP-forming), EC 6.1.1.7
   ATP + L-Alanine + H+ + tRNA(Ala) → PPi + AMP + L-Alanyl-tRNA  (cytosol)
   Genes: alaS

3. L-Cysteine:tRNA(Cys) ligase (AMP-forming), EC 6.1.1.16
   ATP + H+ + L-Cysteine + tRNA(Cys) → PPi + AMP + L-Cysteinyl-tRNA(Cys)  (cytosol)
   Genes: cysS

4. L-Aspartate:tRNA(Asp) ligase (AMP-forming), EC 6.1.1.12
   ATP + L-Aspartate + H+ + tRNA(Asp) → PPi + AMP + L-Aspartyl-tRNA(Asp)  (cytosol)
   Genes: aspS

5. Glycine:tRNA(Gly) ligase (AMP-forming), EC 6.1.1.14
   ATP + Glycine + H+ + tRNA(Gly) → PPi + AMP + Glycyl-tRNA(Gly)  (cytosol)
   Genes: PA0008,PA0009

6. L-Histidine:tRNA(His) ligase (AMP-forming), EC 6.1.1.21
   ATP + H+ + L-Histidine + tRNA(His) → PPi + AMP + L-Histidyl-tRNA(His)  (cytosol)
   Genes: PA3802,PA4939

7. L-Isoleucine:tRNA(Ile) ligase (AMP-forming), EC 6.1.1.5
   ATP + H+ + L-Isoleucine + tRNA(Ile) → PPi + AMP + L-Isoleucyl-tRNA(Ile)  (cytosol)
   Genes: ileS

8. L-Leucine:tRNA(Leu) ligase (AMP-forming), EC 6.1.1.4
   ATP + H+ + L-Leucine + tRNA(Leu) → PPi + AMP + L-Leucyl-tRNA  (cytosol)
   Genes: leuS

9. L-Lysine:tRNALys ligase (AMP-forming), EC 6.1.1.6
   ATP + L-Lysine + tRNA(Lys) → PPi + AMP + L-Lysyl-tRNA  (cytosol)
   Genes: lysS

10. L-Methionine:tRNAMet ligase (AMP-forming), EC 6.1.1.10
   ATP + L-Methionine + H+ + tRNA(Met) → PPi + AMP + L-Methionyl-tRNA  (cytosol)
   Genes: metG

11. L-Phenylalanine:tRNA(Ala) ligase (AMP-forming), EC 6.1.1.20
   ATP + L-Phenylalanine + H+ + tRNA(Phe) → PPi + AMP + L-Phenylalanyl-tRNA(Phe)  (cytosol)
   Genes: PA2740,PA2739

12. L-Proline:tRNA(Pro) ligase (AMP-forming), EC 6.1.1.15
   ATP + H+ + L-Proline + tRNA(Pro) → PPi + AMP + L-Prolyl-tRNA(Pro)  (cytosol)
   Genes: proS

13. L-Serine:tRNA(Ser) ligase (AMP-forming), EC 6.1.1.11
   ATP + L-Serine + tRNA(Ser) → PPi + AMP + L-Seryl-tRNA(Ser)  (cytosol)
   Genes: serS

14. L-Threonine:tRNA(Thr) ligase (AMP-forming), EC 6.1.1.3
   ATP + L-Threonine + tRNA(Thr) → PPi + AMP + L-Threonyl-tRNA(Thr)  (cytosol)
   Genes: thrS

15. L-Tryptophan -tRNA(Trp) ligase (AMP-forming), EC 6.1.1.2
   ATP + L-Tryptophan + H+ + tRNA(Trp) → PPi + AMP + L-Tryptophanyl-tRNA(Trp)  (cytosol)
   Genes: trpS

16. L-Tyrosine:tRNA(Tyr) ligase (AMP-forming), EC 6.1.1.1
   ATP + H+ + L-Tyrosine + tRNA(Tyr) → PPi + AMP + L-Tyrosyl-tRNA(Tyr)  (cytosol)
   Genes: PA4138,PA0668

17. L-Valine:tRNAVal ligase (AMP-forming), EC 6.1.1.9
   ATP + H+ + L-Valine + tRNA(Val) → PPi + AMP + L-Valyl-tRNA(Val)  (cytosol)
   Genes: valS

Subsystem: Aminoacyl-tRNA biosynthesis